Pathway: Fatty acid metabolism - Herbaspirillum sp. DW155
KEGG pathway hew01212
Organism: Herbaspirillum sp. DW155 (Prokaryotes > Bacteria > Betaproteobacteria > Herbaspirillum)
Genes are placed on KEGG's reference pathway by orthology. The organism may not use every step.
Class: Pathway map

Fatty acid biosynthesis, elongation (module M00083, complete in this genome)
1. Acetyl-[acyl-carrier protein] + Malonyl-[acyl-carrier protein] => Acetoacetyl-[acp]. Acetyl-[acyl-carrier protein] + Malonyl-[acyl-carrier protein] <=> Acetoacetyl-[acp] + CO2 + Acyl-carrier protein (R04355, EC 2.3.1.179). Catalysed by 3-oxoacyl-[acyl-carrier-protein] synthase II: fabF (HBDW_18030).
2. Acetoacetyl-[acp] => (3R)-3-Hydroxybutanoyl-[acyl-carrier protein]. (3R)-3-Hydroxybutanoyl-[acyl-carrier protein] + NADP+ <=> Acetoacetyl-[acp] + NADPH + H+ (R04533, EC 1.1.1.100). Catalysed by 3-oxoacyl-[acyl-carrier protein] reductase: HBDW_12140, fabG (HBDW_18010), HBDW_21900, HBDW_29370.
3. (3R)-3-Hydroxybutanoyl-[acyl-carrier protein] => But-2-enoyl-[acyl-carrier protein]. (3R)-3-Hydroxybutanoyl-[acyl-carrier protein] <=> But-2-enoyl-[acyl-carrier protein] + H2O (R04428, EC 4.2.1.59). Catalysed by 3-hydroxyacyl-[acyl-carrier-protein] dehydratase: fabZ (HBDW_21230).
4. But-2-enoyl-[acyl-carrier protein] => Butyryl-[acp]. Butyryl-[acp] + NAD+ <=> But-2-enoyl-[acyl-carrier protein] + NADH + H+ (R04429, EC 1.3.1.9). Catalysed by enoyl-[acyl-carrier protein] reductase I: fabI (HBDW_35590). Alternatively: Butyryl-[acp] + NADP+ <=> But-2-enoyl-[acyl-carrier protein] + NADPH + H+ (R04430, EC 1.3.1.10). Catalysed by enoyl-[acyl-carrier protein] reductase I: fabI.
5. Butyryl-[acp] + Malonyl-[acyl-carrier protein] => 3-Oxohexanoyl-[acp]. Butyryl-[acp] + Malonyl-[acyl-carrier protein] <=> 3-Oxohexanoyl-[acp] + CO2 + Acyl-carrier protein (R04952, EC 2.3.1.179). Catalysed by 3-oxoacyl-[acyl-carrier-protein] synthase II: fabF.
6. 3-Oxohexanoyl-[acp] => (3R)-3-Hydroxyhexanoyl-[acyl-carrier protein]. (3R)-3-Hydroxyhexanoyl-[acyl-carrier protein] + NADP+ <=> 3-Oxohexanoyl-[acp] + NADPH + H+ (R04953, EC 1.1.1.100). Catalysed by 3-oxoacyl-[acyl-carrier protein] reductase: HBDW_12140, fabG, HBDW_21900, HBDW_29370.
7. (3R)-3-Hydroxyhexanoyl-[acyl-carrier protein] => trans-Hex-2-enoyl-[acp]. (3R)-3-Hydroxyhexanoyl-[acyl-carrier protein] <=> trans-Hex-2-enoyl-[acp] + H2O (R04954, EC 4.2.1.59). Catalysed by 3-hydroxyacyl-[acyl-carrier-protein] dehydratase: fabZ.
8. trans-Hex-2-enoyl-[acp] => Hexanoyl-[acp]. Hexanoyl-[acp] + NAD+ <=> trans-Hex-2-enoyl-[acp] + NADH + H+ (R04955, EC 1.3.1.9). Catalysed by enoyl-[acyl-carrier protein] reductase I: fabI. Alternatively: Hexanoyl-[acp] + NADP+ <=> trans-Hex-2-enoyl-[acp] + NADPH + H+ (R04956, EC 1.3.1.10). Catalysed by enoyl-[acyl-carrier protein] reductase I: fabI.
9. Hexanoyl-[acp] + Malonyl-[acyl-carrier protein] => 3-Oxooctanoyl-[acp]. Hexanoyl-[acp] + Malonyl-[acyl-carrier protein] <=> 3-Oxooctanoyl-[acp] + CO2 + Acyl-carrier protein (R04957, EC 2.3.1.179). Catalysed by 3-oxoacyl-[acyl-carrier-protein] synthase II: fabF.
10. 3-Oxooctanoyl-[acp] => (3R)-3-Hydroxyoctanoyl-[acyl-carrier protein]. (3R)-3-Hydroxyoctanoyl-[acyl-carrier protein] + NADP+ <=> 3-Oxooctanoyl-[acp] + NADPH + H+ (R04536, EC 1.1.1.100). Catalysed by 3-oxoacyl-[acyl-carrier protein] reductase: HBDW_12140, fabG, HBDW_21900, HBDW_29370.
11. (3R)-3-Hydroxyoctanoyl-[acyl-carrier protein] => trans-Oct-2-enoyl-[acp]. (3R)-3-Hydroxyoctanoyl-[acyl-carrier protein] <=> trans-Oct-2-enoyl-[acp] + H2O (R04537, EC 4.2.1.59). Catalysed by 3-hydroxyacyl-[acyl-carrier-protein] dehydratase: fabZ.
12. trans-Oct-2-enoyl-[acp] => Octanoyl-[acp]. Octanoyl-[acp] + NAD+ <=> trans-Oct-2-enoyl-[acp] + NADH + H+ (R04958, EC 1.3.1.9). Catalysed by enoyl-[acyl-carrier protein] reductase I: fabI. Alternatively: Octanoyl-[acp] + NADP+ <=> trans-Oct-2-enoyl-[acp] + NADPH + H+ (R04959, EC 1.3.1.10). Catalysed by enoyl-[acyl-carrier protein] reductase I: fabI.
13. Octanoyl-[acp] + Malonyl-[acyl-carrier protein] => 3-Oxodecanoyl-[acp]. Octanoyl-[acp] + Malonyl-[acyl-carrier protein] <=> 3-Oxodecanoyl-[acp] + CO2 + Acyl-carrier protein (R04960, EC 2.3.1.179). Catalysed by 3-oxoacyl-[acyl-carrier-protein] synthase II: fabF.
14. 3-Oxodecanoyl-[acp] => (3R)-3-Hydroxydecanoyl-[acyl-carrier protein]. (3R)-3-Hydroxydecanoyl-[acyl-carrier protein] + NADP+ <=> 3-Oxodecanoyl-[acp] + NADPH (R04534, EC 1.1.1.100). Catalysed by 3-oxoacyl-[acyl-carrier protein] reductase: HBDW_12140, fabG, HBDW_21900, HBDW_29370.
15. (3R)-3-Hydroxydecanoyl-[acyl-carrier protein] => trans-Dec-2-enoyl-[acp]. (3R)-3-Hydroxydecanoyl-[acyl-carrier protein] <=> trans-Dec-2-enoyl-[acp] + H2O (R04535, EC 4.2.1.59). Catalysed by 3-hydroxyacyl-[acyl-carrier-protein] dehydratase: fabZ.
16. trans-Dec-2-enoyl-[acp] => Decanoyl-[acp]. Decanoyl-[acp] + NAD+ <=> trans-Dec-2-enoyl-[acp] + NADH + H+ (R04961, EC 1.3.1.9). Catalysed by enoyl-[acyl-carrier protein] reductase I: fabI. Alternatively: Decanoyl-[acp] + NADP+ <=> trans-Dec-2-enoyl-[acp] + NADPH + H+ (R04962, EC 1.3.1.10). Catalysed by enoyl-[acyl-carrier protein] reductase I: fabI.
17. Decanoyl-[acp] + Malonyl-[acyl-carrier protein] => 3-Oxododecanoyl-[acp]. Decanoyl-[acp] + Malonyl-[acyl-carrier protein] <=> 3-Oxododecanoyl-[acp] + CO2 + Acyl-carrier protein (R04963, EC 2.3.1.179). Catalysed by 3-oxoacyl-[acyl-carrier-protein] synthase II: fabF.
18. 3-Oxododecanoyl-[acp] => (3R)-3-Hydroxydodecanoyl-[acyl-carrier protein]. (3R)-3-Hydroxydodecanoyl-[acyl-carrier protein] + NADP+ <=> 3-Oxododecanoyl-[acp] + NADPH + H+ (R04964, EC 1.1.1.100). Catalysed by 3-oxoacyl-[acyl-carrier protein] reductase: HBDW_12140, fabG, HBDW_21900, HBDW_29370.
19. (3R)-3-Hydroxydodecanoyl-[acyl-carrier protein] => trans-Dodec-2-enoyl-[acp]. (3R)-3-Hydroxydodecanoyl-[acyl-carrier protein] <=> trans-Dodec-2-enoyl-[acp] + H2O (R04965, EC 4.2.1.59). Catalysed by 3-hydroxyacyl-[acyl-carrier-protein] dehydratase: fabZ.
20. trans-Dodec-2-enoyl-[acp] => Dodecanoyl-[acyl-carrier protein]. Dodecanoyl-[acyl-carrier protein] + NAD+ <=> trans-Dodec-2-enoyl-[acp] + NADH + H+ (R04724, EC 1.3.1.9). Catalysed by enoyl-[acyl-carrier protein] reductase I: fabI. Alternatively: Dodecanoyl-[acyl-carrier protein] + NADP+ <=> trans-Dodec-2-enoyl-[acp] + NADPH + H+ (R04725, EC 1.3.1.10). Catalysed by enoyl-[acyl-carrier protein] reductase I: fabI.
21. Dodecanoyl-[acyl-carrier protein] + Malonyl-[acyl-carrier protein] => 3-Oxotetradecanoyl-[acp]. Dodecanoyl-[acyl-carrier protein] + Malonyl-[acyl-carrier protein] <=> 3-Oxotetradecanoyl-[acp] + CO2 + Acyl-carrier protein (R04726, EC 2.3.1.179). Catalysed by 3-oxoacyl-[acyl-carrier-protein] synthase II: fabF.
22. 3-Oxotetradecanoyl-[acp] => (3R)-3-Hydroxytetradecanoyl-[acyl-carrier protein]. (3R)-3-Hydroxytetradecanoyl-[acyl-carrier protein] + NADP+ <=> 3-Oxotetradecanoyl-[acp] + NADPH + H+ (R04566, EC 1.1.1.100). Catalysed by 3-oxoacyl-[acyl-carrier protein] reductase: HBDW_12140, fabG, HBDW_21900, HBDW_29370.
23. (3R)-3-Hydroxytetradecanoyl-[acyl-carrier protein] => trans-Tetradec-2-enoyl-[acp]. (3R)-3-Hydroxytetradecanoyl-[acyl-carrier protein] <=> trans-Tetradec-2-enoyl-[acp] + H2O (R04568, EC 4.2.1.59). Catalysed by 3-hydroxyacyl-[acyl-carrier-protein] dehydratase: fabZ.
24. trans-Tetradec-2-enoyl-[acp] => Tetradecanoyl-[acp]. Tetradecanoyl-[acp] + NAD+ <=> trans-Tetradec-2-enoyl-[acp] + NADH + H+ (R04966, EC 1.3.1.9). Catalysed by enoyl-[acyl-carrier protein] reductase I: fabI. Alternatively: Tetradecanoyl-[acp] + NADP+ <=> trans-Tetradec-2-enoyl-[acp] + NADPH + H+ (R04967, EC 1.3.1.10). Catalysed by enoyl-[acyl-carrier protein] reductase I: fabI.
25. Tetradecanoyl-[acp] + Malonyl-[acyl-carrier protein] => 3-Oxohexadecanoyl-[acp]. Tetradecanoyl-[acp] + Malonyl-[acyl-carrier protein] <=> 3-Oxohexadecanoyl-[acp] + CO2 + Acyl-carrier protein (R04968, EC 2.3.1.179). Catalysed by 3-oxoacyl-[acyl-carrier-protein] synthase II: fabF.
26. 3-Oxohexadecanoyl-[acp] => (3R)-3-Hydroxypalmitoyl-[acyl-carrier protein]. (3R)-3-Hydroxypalmitoyl-[acyl-carrier protein] + NADP+ <=> 3-Oxohexadecanoyl-[acp] + NADPH + H+ (R04543, EC 1.1.1.100). Catalysed by 3-oxoacyl-[acyl-carrier protein] reductase: HBDW_12140, fabG, HBDW_21900, HBDW_29370.
27. (3R)-3-Hydroxypalmitoyl-[acyl-carrier protein] => trans-Hexadec-2-enoyl-[acp]. (3R)-3-Hydroxypalmitoyl-[acyl-carrier protein] <=> trans-Hexadec-2-enoyl-[acp] + H2O (R04544, EC 4.2.1.59). Catalysed by 3-hydroxyacyl-[acyl-carrier-protein] dehydratase: fabZ.
28. trans-Hexadec-2-enoyl-[acp] => Hexadecanoyl-[acp]. Hexadecanoyl-[acp] + NAD+ <=> trans-Hexadec-2-enoyl-[acp] + NADH + H+ (R04969, EC 1.3.1.9). Catalysed by enoyl-[acyl-carrier protein] reductase I: fabI. Alternatively: Hexadecanoyl-[acp] + NADP+ <=> trans-Hexadec-2-enoyl-[acp] + NADPH + H+ (R04970, EC 1.3.1.10). Catalysed by enoyl-[acyl-carrier protein] reductase I: fabI.

beta-Oxidation (module M00087, complete in this genome)
1. Palmitoyl-CoA => trans-Hexadec-2-enoyl-CoA. Palmitoyl-CoA + FAD <=> trans-Hexadec-2-enoyl-CoA + FADH2 (R01279, EC 1.3.8.7). Catalysed by acyl-CoA dehydrogenase: HBDW_29330.
2. trans-Hexadec-2-enoyl-CoA <=> (S)-3-Hydroxyhexadecanoyl-CoA. (S)-3-Hydroxyhexadecanoyl-CoA <=> trans-Hexadec-2-enoyl-CoA + H2O (R04738, EC 4.2.1.17). Catalysed by enoyl-CoA hydratase: HBDW_39900.
3. (S)-3-Hydroxyhexadecanoyl-CoA <=> 3-Oxopalmitoyl-CoA. (S)-3-Hydroxyhexadecanoyl-CoA + NAD+ <=> 3-Oxopalmitoyl-CoA + NADH + H+ (R04737, EC 1.1.1.35). Catalysed by 3-hydroxyacyl-CoA dehydrogenase: HBDW_02160, HBDW_09710.
4. 3-Oxopalmitoyl-CoA <=> Tetradecanoyl-CoA + Acetyl-CoA. Tetradecanoyl-CoA + Acetyl-CoA <=> CoA + 3-Oxopalmitoyl-CoA (R03991, EC 2.3.1.16). Catalysed by acetyl-CoA acyltransferase: HBDW_02170, HBDW_09700.
5. Tetradecanoyl-CoA => trans-Tetradec-2-enoyl-CoA. Tetradecanoyl-CoA + FAD <=> trans-Tetradec-2-enoyl-CoA + FADH2 (R03990, EC 1.3.8.7). Catalysed by acyl-CoA dehydrogenase: HBDW_29330.
6. trans-Tetradec-2-enoyl-CoA <=> (S)-3-Hydroxytetradecanoyl-CoA. (S)-3-Hydroxytetradecanoyl-CoA <=> trans-Tetradec-2-enoyl-CoA + H2O (R04740, EC 4.2.1.17). Catalysed by enoyl-CoA hydratase: HBDW_39900.
7. (S)-3-Hydroxytetradecanoyl-CoA <=> 3-Oxotetradecanoyl-CoA. (S)-3-Hydroxytetradecanoyl-CoA + NAD+ <=> 3-Oxotetradecanoyl-CoA + NADH (R04739, EC 1.1.1.35). Catalysed by 3-hydroxyacyl-CoA dehydrogenase: HBDW_02160, HBDW_09710.
8. 3-Oxotetradecanoyl-CoA <=> Lauroyl-CoA + Acetyl-CoA. Lauroyl-CoA + Acetyl-CoA <=> CoA + 3-Oxotetradecanoyl-CoA (R03858, EC 2.3.1.16). Catalysed by acetyl-CoA acyltransferase: HBDW_02170, HBDW_09700.
9. Lauroyl-CoA => 2-trans-Dodecenoyl-CoA. Lauroyl-CoA + FAD <=> 2-trans-Dodecenoyl-CoA + FADH2 (R03857, EC 1.3.8.7). Catalysed by acyl-CoA dehydrogenase: HBDW_29330.
10. 2-trans-Dodecenoyl-CoA <=> (S)-3-Hydroxydodecanoyl-CoA. (S)-3-Hydroxydodecanoyl-CoA <=> 2-trans-Dodecenoyl-CoA + H2O (R04170, EC 4.2.1.17). Catalysed by enoyl-CoA hydratase: HBDW_39900.
11. (S)-3-Hydroxydodecanoyl-CoA <=> 3-Oxododecanoyl-CoA. (S)-3-Hydroxydodecanoyl-CoA + NAD+ <=> 3-Oxododecanoyl-CoA + NADH + H+ (R04741, EC 1.1.1.35). Catalysed by 3-hydroxyacyl-CoA dehydrogenase: HBDW_02160, HBDW_09710.
12. 3-Oxododecanoyl-CoA <=> Decanoyl-CoA + Acetyl-CoA. Decanoyl-CoA + Acetyl-CoA <=> CoA + 3-Oxododecanoyl-CoA (R04742, EC 2.3.1.16). Catalysed by acetyl-CoA acyltransferase: HBDW_02170, HBDW_09700.
13. Decanoyl-CoA => trans-Dec-2-enoyl-CoA. Decanoyl-CoA + FAD <=> trans-Dec-2-enoyl-CoA + FADH2 (R04754, EC 1.3.8.7). Catalysed by acyl-CoA dehydrogenase: HBDW_29330.
14. trans-Dec-2-enoyl-CoA <=> (S)-Hydroxydecanoyl-CoA. (S)-Hydroxydecanoyl-CoA <=> trans-Dec-2-enoyl-CoA + H2O (R04744, EC 4.2.1.17). Catalysed by enoyl-CoA hydratase: HBDW_39900.
15. (S)-Hydroxydecanoyl-CoA <=> 3-Oxodecanoyl-CoA. (S)-Hydroxydecanoyl-CoA + NAD+ <=> 3-Oxodecanoyl-CoA + NADH + H+ (R04743, EC 1.1.1.35). Catalysed by 3-hydroxyacyl-CoA dehydrogenase: HBDW_02160, HBDW_09710.
16. 3-Oxodecanoyl-CoA <=> Octanoyl-CoA + Acetyl-CoA. Octanoyl-CoA + Acetyl-CoA <=> CoA + 3-Oxodecanoyl-CoA (R03778, EC 2.3.1.16). Catalysed by acetyl-CoA acyltransferase: HBDW_02170, HBDW_09700.
17. Octanoyl-CoA => trans-Oct-2-enoyl-CoA. Octanoyl-CoA + FAD <=> trans-Oct-2-enoyl-CoA + FADH2 (R03777, EC 1.3.8.7). Catalysed by acyl-CoA dehydrogenase: HBDW_29330.
18. trans-Oct-2-enoyl-CoA <=> (S)-3-Hydroxyoctanoyl-CoA. (S)-3-Hydroxyoctanoyl-CoA <=> trans-Oct-2-enoyl-CoA + H2O (R04746, EC 4.2.1.17). Catalysed by enoyl-CoA hydratase: HBDW_39900.
19. (S)-3-Hydroxyoctanoyl-CoA <=> 3-Oxooctanoyl-CoA. (S)-3-Hydroxyoctanoyl-CoA + NAD+ <=> 3-Oxooctanoyl-CoA + NADH + H+ (R04745, EC 1.1.1.35). Catalysed by 3-hydroxyacyl-CoA dehydrogenase: HBDW_02160, HBDW_09710.
20. 3-Oxooctanoyl-CoA <=> Hexanoyl-CoA + Acetyl-CoA. Hexanoyl-CoA + Acetyl-CoA <=> CoA + 3-Oxooctanoyl-CoA (R04747, EC 2.3.1.16). Catalysed by acetyl-CoA acyltransferase: HBDW_02170, HBDW_09700.
21. Hexanoyl-CoA => trans-Hex-2-enoyl-CoA. Hexanoyl-CoA + FAD <=> trans-Hex-2-enoyl-CoA + FADH2 (R04751, EC 1.3.8.7). Catalysed by acyl-CoA dehydrogenase: HBDW_29330.
22. trans-Hex-2-enoyl-CoA <=> (S)-Hydroxyhexanoyl-CoA. (S)-Hydroxyhexanoyl-CoA <=> trans-Hex-2-enoyl-CoA + H2O (R04749, EC 4.2.1.17). Catalysed by enoyl-CoA hydratase: HBDW_39900.
23. (S)-Hydroxyhexanoyl-CoA <=> 3-Oxohexanoyl-CoA. (S)-Hydroxyhexanoyl-CoA + NAD+ <=> 3-Oxohexanoyl-CoA + NADH + H+ (R04748, EC 1.1.1.35). Catalysed by 3-hydroxyacyl-CoA dehydrogenase: HBDW_02160, HBDW_09710.
24. 3-Oxohexanoyl-CoA <=> Butanoyl-CoA + Acetyl-CoA. Acetyl-CoA + Butanoyl-CoA <=> CoA + 3-Oxohexanoyl-CoA (R01177, EC 2.3.1.16, 2.3.1.9). Catalysed by acetyl-CoA C-acetyltransferase: HBDW_02090, HBDW_39040, HBDW_40980; acetyl-CoA acyltransferase: HBDW_02170, HBDW_09700.
25. Butanoyl-CoA <=> Crotonoyl-CoA. Butanoyl-CoA + FAD <=> FADH2 + Crotonoyl-CoA (R01175, EC 1.3.8.7). Catalysed by acyl-CoA dehydrogenase: HBDW_29330.
26. Crotonoyl-CoA <=> (S)-3-Hydroxybutanoyl-CoA. (S)-3-Hydroxybutanoyl-CoA <=> Crotonoyl-CoA + H2O (R03026, EC 4.2.1.17). Catalysed by enoyl-CoA hydratase: HBDW_39900.
27. (S)-3-Hydroxybutanoyl-CoA <=> Acetoacetyl-CoA. (S)-3-Hydroxybutanoyl-CoA + NAD+ <=> Acetoacetyl-CoA + NADH + H+ (R01975, EC 1.1.1.35). Catalysed by 3-hydroxyacyl-CoA dehydrogenase: HBDW_02160, HBDW_09710.
28. Acetoacetyl-CoA <=> Acetyl-CoA. 2 Acetyl-CoA <=> CoA + Acetoacetyl-CoA (R00238, EC 2.3.1.16, 2.3.1.9). Catalysed by acetyl-CoA C-acetyltransferase: HBDW_02090, HBDW_39040, HBDW_40980; acetyl-CoA acyltransferase: HBDW_02170, HBDW_09700.

Fatty acid biosynthesis, initiation (module M00082, complete in this genome)
1. Acetyl-CoA => Malonyl-CoA. ATP + Acetyl-CoA + HCO3- <=> ADP + Orthophosphate + Malonyl-CoA (R00742, EC 6.4.1.2). Catalysed by acetyl-CoA carboxylase, biotin carboxylase subunit: accC (HBDW_03670), HBDW_42490; acetyl-CoA carboxylase carboxyl transferase subunit alpha: HBDW_17330; acetyl-CoA carboxylase carboxyl transferase subunit beta: accD (HBDW_33920); acetyl-CoA carboxylase biotin carboxyl carrier protein: accB (HBDW_03680), HBDW_42480.
2. Malonyl-CoA => Malonyl-[acyl-carrier protein]. Malonyl-CoA + Acyl-carrier protein <=> CoA + Malonyl-[acyl-carrier protein] (R01626, EC 2.3.1.39). Catalysed by [acyl-carrier-protein] S-malonyltransferase: fabD (HBDW_18000), HBDW_28560.
3. From the substrate of step 1: Acetyl-CoA => Acetyl-[acyl-carrier protein]. Reaction R01624. No gene is listed for this step.
4. Acetyl-[acyl-carrier protein] + Malonyl-[acyl-carrier protein] => Acetoacetyl-[acp]. Reaction R04355 (fabF), as in step 1 of module M00083.
- Alternative to steps 3-4: Acetyl-CoA + Malonyl-[acyl-carrier protein] => Acetoacetyl-[acp]. Acetyl-CoA + Malonyl-[acyl-carrier protein] <=> Acetoacetyl-[acp] + CoA + CO2 (R10707, EC 2.3.1.180). Catalysed by 3-oxoacyl-[acyl-carrier-protein] synthase III: HBDW_17990.

Further reactions
- Hexadecanoic acid => Palmitoyl-CoA. ATP + Hexadecanoic acid + CoA <=> AMP + Palmitoyl-CoA + Diphosphate (R01280, EC 6.2.1.3). Catalysed by long-chain-fatty-acid---CoA ligase: HBDW_27500, HBDW_39560.
- Hexadecanoyl-[acp] => 3-Oxostearoyl-[acp]. Hexadecanoyl-[acp] + Malonyl-[acyl-carrier protein] <=> 3-Oxostearoyl-[acp] + Acyl-carrier protein + CO2 (R07762, EC 2.3.1.179). Catalysed by 3-oxoacyl-[acyl-carrier-protein] synthase II: fabF.
- 3-Oxostearoyl-[acp] => (3R)-3-Hydroxyoctadecanoyl-[acyl-carrier protein]. 3-Oxostearoyl-[acp] + NADPH + H+ <=> (3R)-3-Hydroxyoctadecanoyl-[acyl-carrier protein] + NADP+ (R07763, EC 1.1.1.100). Catalysed by 3-oxoacyl-[acyl-carrier protein] reductase: HBDW_12140, fabG, HBDW_21900, HBDW_29370.
- (3R)-3-Hydroxyoctadecanoyl-[acyl-carrier protein] => (2E)-Octadecenoyl-[acp]. (3R)-3-Hydroxyoctadecanoyl-[acyl-carrier protein] <=> (2E)-Octadecenoyl-[acp] + H2O (R07764, EC 2.3.1.-, 4.2.1.-). Catalysed by 3-hydroxyacyl-[acyl-carrier-protein] dehydratase: fabZ.
- (2E)-Octadecenoyl-[acp] => Octadecanoyl-[acyl-carrier protein]. (2E)-Octadecenoyl-[acp] + NADH + H+ <=> Octadecanoyl-[acyl-carrier protein] + NAD+ (R07765, EC 1.3.1.9). Catalysed by enoyl-[acyl-carrier protein] reductase I: fabI.
- Links Stearoyl-CoA and Oleoyl-CoA. Stearoyl-CoA + 2 Ferrocytochrome b5 + Oxygen + 2 H+ <=> Oleoyl-CoA + 2 Ferricytochrome b5 + 2 H2O (R02222, EC 1.14.19.1). Catalysed by stearoyl-CoA desaturase (Delta-9 desaturase): HBDW_10080.

Modules complete in this genome
- beta-Oxidation, acyl-CoA synthesis (M00086)
- Fatty acid biosynthesis, initiation (M00082)
- Fatty acid biosynthesis, elongation (M00083)
- beta-Oxidation (M00087)
